AAA044D11 (celawson87/reverseEcology): Histidine metabolism
Organism: an organism or community that the file does not name
10 reactions and 12 genes.
The model file names no subsystems; reactions are grouped by the subsystem or pathway that their identifiers have in BiGG, VMH, KEGG or MetaCyc, so a group may be only a fragment of its pathway.

1. Imidazole acetaldehyde:NAD+ oxidoreductase (rxn02853_c), EC 1.2.1.3
   Imidazole acetaldehyde + H2O + NAD => 2 H+ + NADH + 4-Imidazoleacetate  (cytosol)
   Genes: AAA044D11_CDS_1192 or AAA044D11_CDS_1191 or AAA044D11_CDS_1671

2. 5-Amino-2-oxopentanoate:2-oxoglutarate aminotransferase (rxn02320_c), EC 2.6.1.9
   2-Oxoglutarate + L-histidinol-phosphate <=> imidazole acetol-phosphate + L-Glutamate  (cytosol)
   Genes: AAA044D11_CDS_2327 and unknown gene

3. L-Histidinol:NAD+ oxidoreductase (rxn02159_c), EC 1.1.1.23
   NAD + L-Histidinol <=> H+ + L-Histidinal + NADH  (cytosol)
   Genes: AAA044D11_CDS_2328

4. L-Histidinal:NAD+ oxidoreductase (rxn00863_c), EC 1.1.1.23
   L-Histidinal + H2O + NAD => L-Histidine + 2 H+ + NADH  (cytosol)
   Genes: AAA044D11_CDS_2328

5. 1-(5-Phospho-D-ribosyl)-ATP:pyrophosphate phosphoribosyl-transferase (rxn00789_c), EC 2.4.2.17
   ATP + PRPP => PPi + Phosphoribosyl-ATP  (cytosol)
   Genes: AAA044D11_CDS_1602

6. Phosphoribosyl-ATP pyrophosphohydrolase (rxn02834_c), EC 3.6.1.31
   Phosphoribosyl-ATP + H2O => Phosphoribosyl-AMP + PPi  (cytosol)
   Genes: AAA044D11_CDS_1601 and AAA044D11_CDS_2322

7. 1-(5-phospho-D-ribosyl)-AMP 1,6-hydrolase (rxn02835_c), EC 3.5.4.19
   Phosphoribosyl-AMP + H2O <=> phosphoribosylformiminoaicar-phosphate  (cytosol)
   Genes: AAA044D11_CDS_1601 and AAA044D11_CDS_2322

8. N-(5'-Phospho-D-ribosylformimino)-5-amino-1- (rxn03175_c), EC 5.3.1.16
   phosphoribosylformiminoaicar-phosphate <=> phosphoribulosylformimino-AICAR-phosphate  (cytosol)
   Genes: AAA044D11_CDS_2324

9. Imidazole-glycerol-3-phosphate synthase (rxn03135_c), EC 2.4.2.-, 4.1.3.-, 4.3.2.10
   L-Glutamine + phosphoribulosylformimino-AICAR-phosphate => D-erythro-imidazol-glycerol-phosphate + AICAR + L-Glutamate + H+  (cytosol)
   Genes: AAA044D11_CDS_2323 and AAA044D11_CDS_2325

10. D-erythro-1-(Imidazol-4-yl)glycerol 3-phosphate hydro-lyase (rxn02473_c), EC 4.2.1.19
   D-erythro-imidazol-glycerol-phosphate => imidazole acetol-phosphate + H2O  (cytosol)
   Genes: AAA044D11_CDS_2326

Genes: AAA044D11_CDS_1192, AAA044D11_CDS_1191, AAA044D11_CDS_1671, AAA044D11_CDS_1601, AAA044D11_CDS_2322, AAA044D11_CDS_2324, AAA044D11_CDS_2327, AAA044D11_CDS_2328, AAA044D11_CDS_2326, AAA044D11_CDS_1602, AAA044D11_CDS_2323, AAA044D11_CDS_2325